Linoleic acid metabolism in Acinetobacter baumannii (strain 1656-2)
Subsystem of Path2Models BMID000000141895, a genome-scale metabolic model of Acinetobacter baumannii (strain 1656-2). It holds 2 reactions and 2 genes.
The model assigns no subsystems; reactions are grouped by the KEGG pathway of their KEGG reaction, so a group may be only a fragment of its pathway. Arrows are two-way because the pipeline did not curate directions.

1. Linoleoyl-CoA,hydrogen-donor:oxygen oxidoreductase (MNXR60361_i), EC 1.14.19.-, 1.14.19.3
   2 H2O + gamma-linolenate + an oxidized electron acceptor <-> AH2 + linoleate + dioxygen  (intracellular)
   Genes: ABK1_2787

2. Phosphatidylcholine 2-acylhydrolase (MNXR48787_i), EC 3.1.1.4
   linoleate + 1-acylglycerophosphocholine <-> a 1,2-diacyl-sn-glycero-3-phosphocholine + H2O  (intracellular)
   Genes: ABK1_2497